Valine, leucine and isoleucine biosynthesis in Streptococcus pyogenes serotype M12 (strain MGAS2096)
Subsystem of Path2Models BMID000000141483, a genome-scale metabolic model of Streptococcus pyogenes serotype M12 (strain MGAS2096). It holds 7 reactions and 3 genes.
The model assigns no subsystems; reactions are grouped by the KEGG pathway of their KEGG reaction, so a group may be only a fragment of its pathway. Arrows are two-way because the pipeline did not curate directions.

1. L-Valine:pyruvate aminotransferase, EC 2.6.1.66
   3-methyl-2-oxobutanoate + L-alanine zwitterion <-> L-valine zwitterion + pyruvate  (intracellular)
   Genes: MGAS2096_Spy1540 or MGAS2096_Spy0785
   KEGG R01215

2. L-Valine:2-oxoglutarate aminotransferase, EC 2.6.1.42, 2.6.1.6
   3-methyl-2-oxobutanoate + L-glutamate <-> L-valine zwitterion + 2-oxoglutarate  (intracellular)
   Genes: MGAS2096_Spy0785 or MGAS2096_Spy1540 or MetaCyc_GH2N_838_MONOMER
   KEGG R01214

3. L-Isoleucine:2-oxoglutarate aminotransferase, EC 2.6.1.42, 2.6.1.67
   2-oxoglutarate + L-isoleucine zwitterion <-> (S)-3-methyl-2-oxovalerate + L-glutamate  (intracellular)
   Genes: MGAS2096_Spy0785 or MetaCyc_GH2N_838_MONOMER
   KEGG R02199

4. L-Isoleucine:NAD+ oxidoreductase(deaminating), EC 1.4.1.9
   H2O + L-isoleucine zwitterion + NAD(+) <-> H(+) + NADH(2-) + NH4(+) + (S)-3-methyl-2-oxovalerate  (intracellular)
   Genes: MGAS2096_Spy0785
   KEGG R02196

5. L-leucine:NAD+ oxidoreductase (deaminating), EC 1.4.1.9
   H(+) + NADH(2-) + NH4(+) + 4-methyl-2-oxopentanoate <-> L-leucine zwitterion + H2O + NAD(+)  (intracellular)
   Genes: MGAS2096_Spy0785
   KEGG R01088

6. L-Leucine:2-oxoglutarate aminotransferase, EC 2.6.1.42, 2.6.1.6, 2.6.1.67
   4-methyl-2-oxopentanoate + L-glutamate <-> L-leucine zwitterion + 2-oxoglutarate  (intracellular)
   Genes: MGAS2096_Spy0785 or MetaCyc_GH2N_838_MONOMER
   KEGG R01090

7. L-Valine:NAD+ oxidoreductase(deaminating), EC 1.4.1.23, 1.4.1.9
   H(+) + NADH(2-) + NH4(+) + 3-methyl-2-oxobutanoate <-> L-valine zwitterion + H2O + NAD(+)  (intracellular)
   Genes: MGAS2096_Spy0785 or MGAS2096_Spy1540
   KEGG R01434